iSS1393 (opencobra/cobratoolbox): Citric Acid Cycle
Organism: Mus musculus
17 reactions and 26 genes.

1. ATP-Citrate lyase (ACITL), EC 2.3.3.8, 4.1.3.6
   ATP(4-) + CoA + Citrate -> ADP + phosphate + Acetyl-CoA + Oxaloacetate  (cytosol)
   Genes: Acly or Acly

2. malate dehydrogenase (MDH), EC 1.1.1.299, 1.1.1.37
   NAD+ + L-Malate <-> H+ + NADH + Oxaloacetate  (cytosol)
   Genes: Mdh1b or Mdh1

3. aconitase (ACONT), EC 4.2.1.3
   Citrate <-> Isocitrate  (cytosol)
   Genes: Aco1 or Ireb2

4. isocitrate dehydrogenase (NADP) (ICDHy)
   NADP+ + Isocitrate -> NADPH + 2-Oxoglutarate + CO2  (cytosol)
   Genes: Idh1

5. Citrate lyase (CITL), EC 4.1.3.6
   Citrate -> Acetate + Oxaloacetate  (cytosol)
   Genes: Clybl or Clybl

6. fumarase (FUM), EC 4.2.1.2
   H2O + Fumarate <-> L-Malate  (cytosol)
   Genes: Fh1

7. Isocitrate dehydrogenase (NADP+) (ICDHyp), EC 1.1.1.42
   NADP+ + Isocitrate -> 2-Oxoglutarate + CO2 + NADPH  (peroxisome)
   Genes: Idh1

8. succinate dehydrogenase (SUCD1m), EC 1.3.5.1
   FAD + Succinate <-> FADH2 + Fumarate  (mitochondrion)
   Genes: Sdha and Sdhc and Sdhb and Sdhd

9. fumarase, mitochondrial (FUMm), EC 4.2.1.2
   H2O + Fumarate <-> L-Malate  (mitochondrion)
   Genes: Fh1

10. malate dehydrogenase, mitochondrial (MDHm), EC 1.1.1.299, 1.1.1.37
   NAD+ + L-Malate <-> H+ + NADH + Oxaloacetate  (mitochondrion)
   Genes: Mdh2

11. citrate synthase (CSm), EC 2.3.3.1, 2.3.3.16, 2.3.3.3
   H2O + Acetyl-CoA + Oxaloacetate -> H+ + CoA + Citrate  (mitochondrion)
   Genes: Cs or Cs

12. Aconitate hydratase (ACONTm), EC 4.2.1.3
   Citrate <-> Isocitrate  (mitochondrion)
   Genes: Aco2

13. Isocitrate dehydrogenase (NAD+) (ICDHxm), EC 1.1.1.286, 1.1.1.41
   NAD+ + Isocitrate -> 2-Oxoglutarate + CO2 + NADH  (mitochondrion)
   Genes: Idh3g and Idh3a and Idh3b or Idh3g and Idh3a and Idh3b or Idh3g and Idh3a and Idh3b or Idh3a and Idh3b and Idh3g or Idh3a and Idh3g and Idh3b or Idh3g and Idh3a and Idh3b

14. 2-oxoglutarate dehydrogenase (AKGDm), EC 1.2.1.52, 1.2.4.2, 1.8.1.4
   2-Oxoglutarate + CoA + NAD+ -> CO2 + NADH + Succinyl-CoA  (mitochondrion)
   Genes: Dlst or Ogdh or (Pdhx and Dld) or Ogdh

15. Succinate--CoA ligase (GDP-forming) (SUCOAS1m), EC 6.2.1.4
   CoA + GTP + Succinate <-> phosphate + GDP + Succinyl-CoA  (mitochondrion)
   Genes: Suclg2 and Suclg1

16. Succinate--CoA ligase (ADP-forming) (SUCOASm), EC 6.2.1.5
   CoA + ATP(4-) + Succinate <-> ADP + phosphate + Succinyl-CoA  (mitochondrion)
   Genes: Suclg1 and Sucla2

17. Isocitrate dehydrogenase (NADP+) (ICDHyrm)
   NADP+ + Isocitrate <-> NADPH + 2-Oxoglutarate + CO2  (mitochondrion)
   Genes: Idh2